SRR9220104.asm1 (Gibbons-Lab/2021_microbiome_course_data): Alanine and Aspartate Metabolism
Organism: an organism or community that the file does not name
11 reactions and 20 genes.
The model file names no subsystems; reactions are grouped by the subsystem or pathway that their identifiers have in BiGG, VMH, KEGG or MetaCyc, so a group may be only a fragment of its pathway.

1. Alanine racemase (ALAR), EC 5.1.1.1
   L-Alanine ⇌ D-Alanine  (cytosol)
   Genes: k141_441_28 or k141_605_55 or k141_751_249

2. D-Amino acid dehydrogenase (DAAD), EC 1.4.99.1
   D-Alanine + FAD + H2O → FADH2 + Ammonium + Pyruvate  (cytosol)
   Genes: k141_441_29

3. L-alanine transaminase (ALATA_L), EC 2.6.1.2
   2-Oxoglutarate + L-Alanine ⇌ L-Glutamate + Pyruvate  (cytosol)
   Genes: k141_441_447 or k141_441_522 or k141_521_68

4. Aspartate transaminase (ASPTA), EC 2.6.1.1
   2-Oxoglutarate + L-Aspartate ⇌ L-Glutamate + Oxaloacetate  (cytosol)
   Genes: k141_31_86 or k141_440_21 or k141_441_252 or k141_441_447 or k141_441_522 or k141_521_68 or k141_751_248

5. L-asparaginase (ASNNpp), EC 3.5.1.1, 3.5.1.38, 3.5.5.4
   L-Asparagine + H2O → L-Aspartate + Ammonium  (periplasm)
   Genes: k141_442_64 or k141_605_64

6. Aspartate racemase (ASPR), EC 5.1.1.13
   D-Aspartate ⇌ L-Aspartate  (cytosol)
   Genes: k141_536_69

7. Asparagine synthase (glutamine-hydrolysing) (ASNS1), EC 6.3.5.4
   L-Aspartate + ATP + L-Glutamine + H2O → AMP + L-Asparagine + L-Glutamate + H+ + Diphosphate  (cytosol)
   Genes: k141_510_126 or k141_521_130

8. L-asparaginase (ASNN), EC 3.5.1.1, 3.5.1.38, 3.5.5.4
   L-Asparagine + H2O → L-Aspartate + Ammonium  (cytosol)
   Genes: k141_442_544 or k141_442_64 or k141_510_126 or k141_605_64

9. Asparagine synthetase (ASNS2), EC 6.3.1.1, 6.3.5.4
   L-Aspartate + ATP + Ammonium → AMP + L-Asparagine + H+ + Diphosphate  (cytosol)
   Genes: k141_374_192 or k141_521_130 or k141_605_64

10. L-aspartate oxidase (ASPO1), EC 1.4.3.16, 1.4.3.2
   L-Aspartate + H2O + O2 → Hydrogen peroxide + Ammonium + Oxaloacetate  (cytosol)
   Genes: k141_510_14

11. L-aspartase (ASPT), EC 4.3.1.1
   L-Aspartate → Fumarate + Ammonium  (cytosol)
   Genes: k141_751_149